Cardiolipin Biosynthesis CL(16:0/14:0/22:6(4Z,7Z,10Z,13Z,16Z,19Z)/22:5(7Z,10Z,13Z,16Z,19Z)) (SMP0205853)

Organism: Homo sapiens
Category: Metabolite Pathway / Metabolic

Reactions among these elements
1. Dihydroxyacetone phosphate + NADH => Glycerol 3-phosphate + NAD; catalysed by Glycerol-3-phosphate dehydrogenase [NAD(+)], cytoplasmic (GPD1)

Proteins
Glycerol-3-phosphate dehydrogenase [NAD(+)], cytoplasmic (GPD1, P21695); 1-Acyl-sn-glycerol-3-phosphate acyltransferase epsilon (AGPAT5, Q9NUQ2); Phosphatidate cytidylyltransferase 2 (CDS2, O95674); CDP-diacylglycerol--glycerol-3-phosphate 3-phosphatidyltransferase, mitochondrial (PGS1, Q32NB8); Phosphatidylglycerophosphatase and protein-tyrosine phosphatase 1 (PTPMT1, Q8WUK0); Cardiolipin synthase (CRLS1, Q9UJA2); Glycerol-3-phosphate acyltransferase

Genes in the diagram
GPAM

Metabolites
CDP-DG(16:0/14:0); CDP-DG(22:6(4Z,7Z,10Z,13Z,16Z,19Z)/22:5(7Z,10Z,13Z,16Z,19Z)); Coenzyme A; Cytidine monophosphate; Cytidine triphosphate; Dihydroxyacetone phosphate; Glycerol 3-phosphate; Hydrogen Ion; LysoPA(16:0/0:0); NAD; NADH; PA(16:0/14:0); PG(16:0/16:0); PGP(16:0/14:0); Phosphate; Pyrophosphate; Tetradecanoyl-CoA ; Water

Summary
Cardiolipin (CL) is an important component of the inner mitochondrial membrane where it constitutes about 20% of the total lipid composition. It is essential for the optimal function of numerous enzymes that are involved in mitochondrial energy metabolism (Wikipedia). Cardiolipin biosynthesis occurs mainly in the mitochondria, but there also exists an alternative synthesis route for CDP-diacylglycerol that takes place in the endoplasmic reticulum. This second route may supplement this pathway. All membrane-localized enzymes are coloured dark green in the image. First, dihydroxyacetone phosphate (or glycerone phosphate) from glycolysis is used by the cytosolic enzyme glycerol-3-phosphate dehydrogenase [NAD(+)] to synthesize sn-glycerol 3-phosphate. Second, the mitochondrial outer membrane enzyme glycerol-3-phosphate acyltransferase esterifies an acyl-group to the sn-1 position of sn-glycerol 3-phosphate to form 1-acyl-sn-glycerol 3-phosphate (lysophosphatidic acid or LPA). Third, the enzyme 1-acyl-sn-glycerol-3-phosphate acyltransferase converts LPA into phosphatidic acid (PA or 1,2-diacyl-sn-glycerol 3-phosphate) by esterifying an acyl-group to the sn-2 position of the glycerol backbone. PA is then transferred to the inner mitochondrial membrane to continue cardiolipin synthesis. Fourth, magnesium-dependent phosphatidate cytidylyltransferase catalyzes the conversion of PA into CDP-diacylglycerol. Fifth, CDP-diacylglycerol--glycerol-3-phosphate 3-phosphatidyltransferase synthesizes phosphatidylglycerophosphate (PGP). Sixth, phosphatidylglycerophosphatase and protein-tyrosine phosphatase dephosphorylates PGP to form phosphatidylglycerol (PG). Last, cardiolipin synthase catalyzes the synthesis of cardiolipin by transferring a phosphatidyl group from a second CDP-diacylglycerol to PG. It requires a divalent metal cation cofactor.

References
PMID 16678169, PMID 21173190, PMID 22409430, PMID 18238778, PMID 24549054, PMID 7772607, PMID 14702039, PMID 17974005